Metabolic pathways - Nocardioides sp. TF02-7 (part 1 of 3)
KEGG pathway nof01100
Organism: Nocardioides sp. TF02-7 (Prokaryotes > Bacteria > Actinomycetota > Nocardioides)
Projected from a reference pathway through KEGG orthologs, so not all of it need apply to this organism.
Only part of this genome's gene assignments is listed here.
Class: Pathway map

Lipoic acid biosynthesis, plants and bacteria, octanoyl-ACP => dihydrolipoyl-E2/H (module M00881, complete in this genome)
(1) Octanoyl-[acp] <=> [Lipoyl-carrier protein E2]-N6-octanoyl-L-lysine. Octanoyl-[acp] + Lipoyl-carrier protein E2 <=> [Lipoyl-carrier protein E2]-N6-octanoyl-L-lysine + Acyl-carrier protein (R12427, EC 2.3.1.181). Catalysed by lipoyl(octanoyl) transferase: lipB (MF408_23890).
(2) [Lipoyl-carrier protein E2]-N6-octanoyl-L-lysine <=> Enzyme N6-(dihydrolipoyl)lysine. [Lipoyl-carrier protein E2]-N6-octanoyl-L-lysine + [Fe-S] cluster scaffold protein carrying a [4Fe-4S]2+ cluster + 2 S-Adenosyl-L-methionine + 2 Reduced [2Fe-2S] ferredoxin + 8 H+ <=> Enzyme N6-(dihydrolipoyl)lysine + [Fe-S] cluster scaffold protein + 2 Hydrogen sulfide + 4 Fe2+ + 2 L-Methionine + 2 5'-Deoxyadenosine + 2 Oxidized [2Fe-2S] ferredoxin (R12423, EC 2.8.1.8). Catalysed by lipoyl synthase: lipA (MF408_23905).
(3) From the substrate of step 1: Octanoyl-[acp] <=> [Glycine cleavage system H]-N6-octanoyl-L-lysine. Octanoyl-[acp] + Glycine cleavage system H <=> [Glycine cleavage system H]-N6-octanoyl-L-lysine + Acyl-carrier protein (R12428, EC 2.3.1.181). Catalysed by lipoyl(octanoyl) transferase: lipB.
(4) [Glycine cleavage system H]-N6-octanoyl-L-lysine <=> Dihydrolipoylprotein. [Glycine cleavage system H]-N6-octanoyl-L-lysine + [Fe-S] cluster scaffold protein carrying a [4Fe-4S]2+ cluster + 2 S-Adenosyl-L-methionine + 2 Reduced [2Fe-2S] ferredoxin + 8 H+ <=> Dihydrolipoylprotein + [Fe-S] cluster scaffold protein + 2 Hydrogen sulfide + 4 Fe2+ + 2 L-Methionine + 2 5'-Deoxyadenosine + 2 Oxidized [2Fe-2S] ferredoxin (R12424, EC 2.8.1.8). Catalysed by lipoyl synthase: lipA.

Dissimilatory nitrate reduction, nitrate => ammonia (module M00530, complete in this genome)
(1) Nitrate <=> Nitrite. Nitrite + Acceptor + H2O <=> Nitrate + Reduced acceptor (R00798, EC 1.7.99.-). Catalysed by nitrate reductase / nitrite oxidoreductase, beta subunit: narH (MF408_04330); nitrate reductase gamma subunit: narI (MF408_04320). Alternatively: Nitrate + Hydroquinone <=> Nitrite + Quinone + H2O (R09497, EC 1.7.5.1). Catalysed by nitrate reductase / nitrite oxidoreductase, beta subunit: narH; nitrate reductase gamma subunit: narI.
(2) Nitrite <=> Ammonia. Ammonia + 3 NAD+ + 2 H2O <=> Nitrite + 3 NADH + 3 H+ (R00787, EC 1.7.1.15). Catalysed by nitrite reductase (NADH) small subunit: nirD (MF408_14265).

Proline metabolism (module M00972, complete in this genome)
(1) L-Ornithine <=> L-Glutamate 5-semialdehyde. L-Ornithine + 2-Oxoglutarate <=> L-Glutamate 5-semialdehyde + L-Glutamate (R00667, EC 2.6.1.13). Catalysed by ornithine--oxo-acid transaminase: rocD (MF408_04800).
(2) L-Glutamate 5-semialdehyde <=> (S)-1-Pyrroline-5-carboxylate. L-Glutamate 5-semialdehyde <=> (S)-1-Pyrroline-5-carboxylate + H2O (R03314). Non-enzymatic.
(3) (S)-1-Pyrroline-5-carboxylate <=> L-Proline. L-Proline + NAD+ <=> (S)-1-Pyrroline-5-carboxylate + NADH + H+ (R01248, EC 1.5.1.2). Catalysed by pyrroline-5-carboxylate reductase: proC (MF408_07025). Alternatively: L-Proline + NADP+ <=> (S)-1-Pyrroline-5-carboxylate + NADPH + H+ (R01251, EC 1.5.1.2). Catalysed by pyrroline-5-carboxylate reductase: proC.
(4) L-Proline <=> (S)-1-Pyrroline-5-carboxylate. Reaction R01253.

UDP-Galf biosynthesis, UDP-Glc => UDP-Galf (module M01004, complete in this genome)
(1) UDP-glucose <=> UDP-alpha-D-galactose (R00291, EC 5.1.3.2). Catalysed by UDP-glucose 4-epimerase: galE (MF408_13265).
(2) UDP-alpha-D-galactose <=> UDP-alpha-D-galactofuranose (R00505, EC 5.4.99.9). Catalysed by UDP-galactopyranose mutase: glf (MF408_02585).

De novo purine biosynthesis, PRPP + glutamine => IMP (module M00048, partly present)
(1) 5-Phospho-alpha-D-ribose 1-diphosphate + L-Glutamine <=> 5-Phosphoribosylamine. 5-Phosphoribosylamine + Diphosphate + L-Glutamate <=> L-Glutamine + 5-Phospho-alpha-D-ribose 1-diphosphate + H2O (R01072, EC 2.4.2.14). Catalysed by amidophosphoribosyltransferase: purF (MF408_12485).
(2) 5-Phosphoribosylamine <=> 5'-Phosphoribosylglycinamide. ATP + 5-Phosphoribosylamine + Glycine <=> ADP + Orthophosphate + 5'-Phosphoribosylglycinamide (R04144, EC 6.3.4.13). Catalysed by phosphoribosylamine---glycine ligase: purD (MF408_12180).
(3) 5'-Phosphoribosylglycinamide <=> 5'-Phosphoribosyl-N-formylglycinamide. 10-Formyltetrahydrofolate + 5'-Phosphoribosylglycinamide <=> Tetrahydrofolate + 5'-Phosphoribosyl-N-formylglycinamide (R04325, EC 2.1.2.2). Catalysed by phosphoribosylglycinamide formyltransferase 1: purN (MF408_03475).
(4) 5'-Phosphoribosyl-N-formylglycinamide <=> 2-(Formamido)-N1-(5'-phosphoribosyl)acetamidine. ATP + 5'-Phosphoribosyl-N-formylglycinamide + L-Glutamine + H2O <=> ADP + Orthophosphate + 2-(Formamido)-N1-(5'-phosphoribosyl)acetamidine + L-Glutamate (R04463, EC 6.3.5.3). Catalysed by phosphoribosylformylglycinamidine synthase subunit PurS: purS (MF408_12215); phosphoribosylformylglycinamidine synthase subunit PurL: purL (MF408_12265).
(5) 2-(Formamido)-N1-(5'-phosphoribosyl)acetamidine <=> Aminoimidazole ribotide. Reaction R04208.
(6) Aminoimidazole ribotide <=> 5-Carboxyamino-1-(5-phospho-D-ribosyl)imidazole. Reaction R07404.
(7) 5-Carboxyamino-1-(5-phospho-D-ribosyl)imidazole <=> 1-(5-Phospho-D-ribosyl)-5-amino-4-imidazolecarboxylate (R07405, EC 5.4.99.18). Catalysed by 5-(carboxyamino)imidazole ribonucleotide mutase: purE (MF408_02740).
(8) 1-(5-Phospho-D-ribosyl)-5-amino-4-imidazolecarboxylate <=> 1-(5'-Phosphoribosyl)-5-amino-4-(N-succinocarboxamide)-imidazole. Reaction R04591.
(9) 1-(5'-Phosphoribosyl)-5-amino-4-(N-succinocarboxamide)-imidazole <=> 1-(5'-Phosphoribosyl)-5-amino-4-imidazolecarboxamide. 1-(5'-Phosphoribosyl)-5-amino-4-(N-succinocarboxamide)-imidazole <=> Fumarate + 1-(5'-Phosphoribosyl)-5-amino-4-imidazolecarboxamide (R04559, EC 4.3.2.2). Catalysed by adenylosuccinate lyase: purB (MF408_12185).
(10) 1-(5'-Phosphoribosyl)-5-amino-4-imidazolecarboxamide <=> 1-(5'-Phosphoribosyl)-5-formamido-4-imidazolecarboxamide. 10-Formyltetrahydrofolate + 1-(5'-Phosphoribosyl)-5-amino-4-imidazolecarboxamide <=> Tetrahydrofolate + 1-(5'-Phosphoribosyl)-5-formamido-4-imidazolecarboxamide (R04560, EC 2.1.2.3). Catalysed by phosphoribosylaminoimidazolecarboxamide formyltransferase / IMP cyclohydrolase: purH (MF408_03470).
(11) 1-(5'-Phosphoribosyl)-5-formamido-4-imidazolecarboxamide <=> IMP. IMP + H2O <=> 1-(5'-Phosphoribosyl)-5-formamido-4-imidazolecarboxamide (R01127, EC 3.5.4.10). Catalysed by phosphoribosylaminoimidazolecarboxamide formyltransferase / IMP cyclohydrolase: purH.

Gluconeogenesis, oxaloacetate => fructose-6P (module M00003, partly present)
(1) Oxaloacetate <=> Phosphoenolpyruvate. GTP + Oxaloacetate <=> GDP + Phosphoenolpyruvate + CO2 (R00431, EC 4.1.1.32). Catalysed by phosphoenolpyruvate carboxykinase (GTP): MF408_10890. Alternatively: ITP + Oxaloacetate <=> IDP + Phosphoenolpyruvate + CO2 (R00726, EC 4.1.1.32). Catalysed by phosphoenolpyruvate carboxykinase (GTP): MF408_10890.
(2) Phosphoenolpyruvate <=> 2-Phospho-D-glycerate. 2-Phospho-D-glycerate <=> Phosphoenolpyruvate + H2O (R00658, EC 4.2.1.11). Catalysed by enolase 1/2/3: eno (MF408_16950).
(3) 2-Phospho-D-glycerate <=> 3-Phospho-D-glycerate. Reaction R01518.
(4) 3-Phospho-D-glycerate <=> 3-Phospho-D-glyceroyl phosphate. Reaction R01512.
(5) 3-Phospho-D-glyceroyl phosphate <=> D-Glyceraldehyde 3-phosphate. D-Glyceraldehyde 3-phosphate + Orthophosphate + NAD+ <=> 3-Phospho-D-glyceroyl phosphate + NADH + H+ (R01061, EC 1.2.1.12). Catalysed by glyceraldehyde 3-phosphate dehydrogenase (phosphorylating): gap (MF408_21435).
(6) D-Glyceraldehyde 3-phosphate <=> Glycerone phosphate (R01015, EC 5.3.1.1). Catalysed by triosephosphate isomerase (TIM): tpiA (MF408_21445).
(7) Glycerone phosphate + D-Glyceraldehyde 3-phosphate <=> D-Fructose 1,6-bisphosphate. D-Fructose 1,6-bisphosphate <=> Glycerone phosphate + D-Glyceraldehyde 3-phosphate (R01068, EC 4.1.2.13). Catalysed by fructose-bisphosphate aldolase, class II: fbaA (MF408_12110).
(8) D-Fructose 1,6-bisphosphate <=> D-Fructose 6-phosphate. D-Fructose 1,6-bisphosphate + H2O <=> D-Fructose 6-phosphate + Orthophosphate (R00762, EC 3.1.3.11). Catalysed by fructose-1,6-bisphosphatase II: glpX (MF408_14875).

Glycolysis (Embden-Meyerhof pathway), glucose => pyruvate (module M00001, partly present)
(1) alpha-D-Glucose <=> alpha-D-Glucose 6-phosphate. ATP + alpha-D-Glucose <=> ADP + alpha-D-Glucose 6-phosphate (R01786, EC 2.7.1.2). Catalysed by glucokinase: MF408_03925.
(2) alpha-D-Glucose 6-phosphate <=> D-Fructose 6-phosphate. Reaction R13199.
(3) D-Fructose 6-phosphate <=> D-Fructose 1,6-bisphosphate. Reaction R00756 or R05805.
(4) D-Fructose 1,6-bisphosphate <=> Glycerone phosphate + D-Glyceraldehyde 3-phosphate. Reaction R01068 (fbaA), as in step 7 of module M00003.
(5) Glycerone phosphate <=> D-Glyceraldehyde 3-phosphate. Reaction R01015 (tpiA), as in step 6 of module M00003.
(6) D-Glyceraldehyde 3-phosphate <=> 3-Phospho-D-glyceroyl phosphate. Reaction R01061 (gap), as in step 5 of module M00003.
(7) 3-Phospho-D-glyceroyl phosphate <=> 3-Phospho-D-glycerate. Reaction R01512.
(8) 3-Phospho-D-glycerate <=> 2-Phospho-D-glycerate. Reaction R01518.
(9) 2-Phospho-D-glycerate <=> Phosphoenolpyruvate. Reaction R00658 (eno), as in step 2 of module M00003.
(10) Phosphoenolpyruvate <=> Pyruvate. ATP + Pyruvate <=> ADP + Phosphoenolpyruvate (R00200, EC 2.7.1.40). Catalysed by pyruvate kinase: pyk (MF408_19715).

Siroheme biosynthesis, glutamyl-tRNA => siroheme (module M00846, partly present)
(1) L-Glutamyl-tRNA(Glu) <=> (S)-4-Amino-5-oxopentanoate. L-Glutamyl-tRNA(Glu) + NADPH + H+ <=> (S)-4-Amino-5-oxopentanoate + tRNA(Glu) + NADP+ (R04109, EC 1.2.1.70). Catalysed by glutamyl-tRNA reductase: hemA (MF408_06910).
(2) (S)-4-Amino-5-oxopentanoate <=> 5-Aminolevulinate. Reaction R02272.
(3) 5-Aminolevulinate <=> Porphobilinogen. Reaction R00036.
(4) Porphobilinogen <=> Hydroxymethylbilane. 4 Porphobilinogen + H2O <=> Hydroxymethylbilane + 4 Ammonia (R00084, EC 2.5.1.61). Catalysed by hydroxymethylbilane synthase: hemC (MF408_06900).
(5) Hydroxymethylbilane <=> Uroporphyrinogen III. Reaction R03165.
(6) Uroporphyrinogen III <=> Precorrin 2. 2 S-Adenosyl-L-methionine + Uroporphyrinogen III <=> 2 S-Adenosyl-L-homocysteine + Precorrin 2 (R03194, EC 2.1.1.107). Catalysed by uroporphyrin-III C-methyltransferase / precorrin-2 dehydrogenase / sirohydrochlorin ferrochelatase: cobA (MF408_21970).
(7) Precorrin 2 <=> Sirohydrochlorin. Precorrin 2 + NAD+ <=> Sirohydrochlorin + NADH + H+ (R03947, EC 1.3.1.76). Catalysed by uroporphyrin-III C-methyltransferase / precorrin-2 dehydrogenase / sirohydrochlorin ferrochelatase: cobA.
(8) Sirohydrochlorin <=> Siroheme. Siroheme + 2 H+ <=> Fe2+ + Sirohydrochlorin (R02864, EC 4.99.1.4). Catalysed by uroporphyrin-III C-methyltransferase / precorrin-2 dehydrogenase / sirohydrochlorin ferrochelatase: cobA.

Deoxyribonucleotide biosynthesis, ADP/GDP/CDP/UDP => dATP/dGTP/dCTP/dUTP (module M00053, partly present)
(1) ADP <=> dADP. Reaction R02017.
(2) dADP <=> dATP. ATP + dADP <=> ADP + dATP (R01137, EC 2.7.4.6). Catalysed by nucleoside-diphosphate kinase: ndk (MF408_02355).
(3) New starting compound: GDP <=> dGDP. Reaction R02019.
(4) dGDP <=> dGTP. ATP + dGDP <=> ADP + dGTP (R01857, EC 2.7.4.6). Catalysed by nucleoside-diphosphate kinase: ndk.
(5) New starting compound: CDP <=> dCDP. Reaction R02024.
(6) dCDP <=> dCTP. ATP + dCDP <=> ADP + dCTP (R02326, EC 2.7.4.6). Catalysed by nucleoside-diphosphate kinase: ndk.
(7) New starting compound: UDP <=> dUDP. Reaction R02018.
(8) dUDP <=> dUTP. ATP + dUDP <=> ADP + dUTP (R02331, EC 2.7.4.6). Catalysed by nucleoside-diphosphate kinase: ndk.

GABA (gamma-Aminobutyrate) shunt (module M00027, partly present)
(1) L-Glutamate <=> 4-Aminobutanoate. Reaction R00261.
(2) 4-Aminobutanoate <=> Succinate semialdehyde. 4-Aminobutanoate + 2-Oxoglutarate <=> Succinate semialdehyde + L-Glutamate (R01648, EC 2.6.1.19). Catalysed by 4-aminobutyrate aminotransferase / (S)-3-amino-2-methylpropionate transaminase / 5-aminovalerate transaminase: gabT (MF408_09685).
(3) Succinate semialdehyde <=> Succinate. Succinate semialdehyde + NAD+ + H2O <=> Succinate + NADH + H+ (R00713, EC 1.2.1.16). Catalysed by succinate-semialdehyde dehydrogenase / glutarate-semialdehyde dehydrogenase: MF408_04470. Alternatively: Succinate semialdehyde + NADP+ + H2O <=> Succinate + NADPH + H+ (R00714, EC 1.2.1.16, 1.2.1.79). Catalysed by succinate-semialdehyde dehydrogenase / glutarate-semialdehyde dehydrogenase: MF408_04470.

Guanine ribonucleotide biosynthesis, IMP => GDP,GTP (module M00050, partly present)
(1) IMP <=> Xanthosine 5'-phosphate. IMP + NAD+ + H2O <=> Xanthosine 5'-phosphate + NADH + H+ (R01130, EC 1.1.1.205). Catalysed by IMP dehydrogenase: guaB (MF408_03740).
(2) Xanthosine 5'-phosphate <=> GMP. Reaction R01230 or R01231.
(3) GMP <=> GDP. ATP + GMP <=> ADP + GDP (R00332, EC 2.7.4.8). Catalysed by guanylate kinase: gmk (MF408_23100).
(4) GDP <=> GTP. ATP + GDP <=> ADP + GTP (R00330, EC 2.7.4.6). Catalysed by nucleoside-diphosphate kinase: ndk.

Pyrimidine ribonucleotide biosynthesis, UMP => UDP/UTP,CDP/CTP (module M00052, partly present)
(1) UMP <=> UDP. ATP + UMP <=> ADP + UDP (R00158, EC 2.7.4.22). Catalysed by uridylate kinase: pyrH (MF408_01275).
(2) UDP <=> UTP. ATP + UDP <=> ADP + UTP (R00156, EC 2.7.4.6). Catalysed by nucleoside-diphosphate kinase: ndk.
(3) UTP <=> CTP. Reaction R00571 or R00573.
(4) CTP <=> CDP. ATP + CDP <=> ADP + CTP (R00570, EC 2.7.4.6). Catalysed by nucleoside-diphosphate kinase: ndk.

UDP-GlcNAc biosynthesis, prokaryotes, Fru-6P => UDP-GlcNAc (module M00909, partly present)
(1) D-Fructose 6-phosphate <=> D-Glucosamine 6-phosphate. L-Glutamine + D-Fructose 6-phosphate <=> L-Glutamate + D-Glucosamine 6-phosphate (R00768, EC 2.6.1.16). Catalysed by glutamine---fructose-6-phosphate transaminase (isomerizing): glmS (MF408_09935).
(2) D-Glucosamine 6-phosphate <=> alpha-D-Glucosamine 1-phosphate. Reaction R02060.
(3) alpha-D-Glucosamine 1-phosphate <=> N-Acetyl-alpha-D-glucosamine 1-phosphate. Acetyl-CoA + alpha-D-Glucosamine 1-phosphate <=> CoA + N-Acetyl-alpha-D-glucosamine 1-phosphate (R05332, EC 2.3.1.157). Catalysed by bifunctional UDP-N-acetylglucosamine pyrophosphorylase / glucosamine-1-phosphate N-acetyltransferase: glmU (MF408_14315).
(4) N-Acetyl-alpha-D-glucosamine 1-phosphate <=> UDP-N-acetyl-alpha-D-glucosamine. UTP + N-Acetyl-alpha-D-glucosamine 1-phosphate <=> Diphosphate + UDP-N-acetyl-alpha-D-glucosamine (R00416, EC 2.7.7.23). Catalysed by bifunctional UDP-N-acetylglucosamine pyrophosphorylase / glucosamine-1-phosphate N-acetyltransferase: glmU.

Serine biosynthesis, glycerate-3P => serine (module M00020, partly present)
(1) 3-Phospho-D-glycerate <=> 3-Phosphonooxypyruvate. 3-Phospho-D-glycerate + NAD+ <=> 3-Phosphonooxypyruvate + NADH + H+ (R01513, EC 1.1.1.95). Catalysed by D-3-phosphoglycerate dehydrogenase / 2-oxoglutarate reductase: serA (MF408_01940).
(2) 3-Phosphonooxypyruvate <=> O-Phospho-L-serine. O-Phospho-L-serine + 2-Oxoglutarate <=> 3-Phosphonooxypyruvate + L-Glutamate (R04173, EC 2.6.1.52). Catalysed by phosphoserine aminotransferase: serC (MF408_06170).
(3) O-Phospho-L-serine <=> L-Serine. Reaction R00582.

Methionine degradation (module M00035, partly present)
(1) L-Methionine <=> S-Adenosyl-L-methionine. Orthophosphate + Diphosphate + S-Adenosyl-L-methionine <=> ATP + L-Methionine + H2O (R00177, EC 2.5.1.6). Catalysed by S-adenosylmethionine synthetase: metK (MF408_23085).
(2) S-Adenosyl-L-methionine <=> S-Adenosyl-L-homocysteine. Reaction R04858.
(3) S-Adenosyl-L-homocysteine <=> L-Homocysteine. Reaction R00192.
(4) L-Serine + L-Homocysteine <=> L-Cystathionine. L-Serine + L-Homocysteine <=> L-Cystathionine + H2O (R01290, EC 4.2.1.22). Catalysed by cystathionine beta-synthase: MF408_17020.

Adenine ribonucleotide biosynthesis, IMP => ADP,ATP (module M00049, partly present)
(1) IMP <=> N6-(1,2-Dicarboxyethyl)-AMP. Reaction R01135.
(2) N6-(1,2-Dicarboxyethyl)-AMP <=> AMP. N6-(1,2-Dicarboxyethyl)-AMP <=> Fumarate + AMP (R01083, EC 4.3.2.2). Catalysed by adenylosuccinate lyase: purB.
(3) AMP => ADP. Reaction R00127 or R00333.
(4) ADP <=> ATP. ATP + NDP <=> ADP + Nucleoside triphosphate (R00331, EC 2.7.4.6). Catalysed by nucleoside-diphosphate kinase: ndk.

Pentose phosphate pathway, oxidative phase, glucose-6P => ribulose-5P (module M00006, partly present)
(1) beta-D-Glucose 6-phosphate <=> D-Glucono-1,5-lactone 6-phosphate. Reaction R02736 or R10907.
(2) D-Glucono-1,5-lactone 6-phosphate <=> 6-Phospho-D-gluconate. Reaction R02035.
(3) 6-Phospho-D-gluconate <=> D-Ribulose 5-phosphate. 6-Phospho-D-gluconate + NADP+ <=> D-Ribulose 5-phosphate + CO2 + NADPH + H+ (R01528, EC 1.1.1.44). Catalysed by 6-phosphogluconate dehydrogenase: gnd (MF408_09220). Alternatively: 6-Phospho-D-gluconate + NAD+ <=> D-Ribulose 5-phosphate + CO2 + NADH + H+ (R10221, EC 1.1.1.343). Catalysed by 6-phosphogluconate dehydrogenase: gnd.

dTDP-L-Rha biosynthesis, Glc-1P => dTDP-L-Rha (module M00793, partly present)
(1) D-Glucose 1-phosphate <=> dTDP-glucose. dTTP + D-Glucose 1-phosphate <=> Diphosphate + dTDP-glucose (R02328, EC 2.7.7.24). Catalysed by glucose-1-phosphate thymidylyltransferase: rfbA (MF408_13260).
(2) dTDP-glucose <=> dTDP-4-oxo-6-deoxy-D-glucose. dTDP-glucose <=> dTDP-4-oxo-6-deoxy-D-glucose + H2O (R06513, EC 4.2.1.46). Catalysed by dTDP-glucose 4,6-dehydratase: rfbB (MF408_13255).
(3) dTDP-4-oxo-6-deoxy-D-glucose <=> dTDP-4-dehydro-beta-L-rhamnose. Reaction R06514.
(4) dTDP-4-dehydro-beta-L-rhamnose <=> dTDP-L-rhamnose. Reaction R02777.

Further reactions
* Acetoacetyl-[acp] <=> (3R)-3-Hydroxybutanoyl-[acyl-carrier protein]. (3R)-3-Hydroxybutanoyl-[acyl-carrier protein] + NADP+ <=> Acetoacetyl-[acp] + NADPH + H+ (R04533, EC 1.1.1.100). Catalysed by 3-oxoacyl-[acyl-carrier protein] reductase: fabG (MF408_13905).
* 3-Oxohexanoyl-[acp] <=> (3R)-3-Hydroxyhexanoyl-[acyl-carrier protein]. (3R)-3-Hydroxyhexanoyl-[acyl-carrier protein] + NADP+ <=> 3-Oxohexanoyl-[acp] + NADPH + H+ (R04953, EC 1.1.1.100). Catalysed by 3-oxoacyl-[acyl-carrier protein] reductase: fabG.
* 3-Oxooctanoyl-[acp] <=> (3R)-3-Hydroxyoctanoyl-[acyl-carrier protein]. (3R)-3-Hydroxyoctanoyl-[acyl-carrier protein] + NADP+ <=> 3-Oxooctanoyl-[acp] + NADPH + H+ (R04536, EC 1.1.1.100). Catalysed by 3-oxoacyl-[acyl-carrier protein] reductase: fabG.
* 3-Oxodecanoyl-[acp] <=> (3R)-3-Hydroxydecanoyl-[acyl-carrier protein]. (3R)-3-Hydroxydecanoyl-[acyl-carrier protein] + NADP+ <=> 3-Oxodecanoyl-[acp] + NADPH (R04534, EC 1.1.1.100). Catalysed by 3-oxoacyl-[acyl-carrier protein] reductase: fabG.
* 3-Oxododecanoyl-[acp] <=> (3R)-3-Hydroxydodecanoyl-[acyl-carrier protein]. (3R)-3-Hydroxydodecanoyl-[acyl-carrier protein] + NADP+ <=> 3-Oxododecanoyl-[acp] + NADPH + H+ (R04964, EC 1.1.1.100). Catalysed by 3-oxoacyl-[acyl-carrier protein] reductase: fabG.
* 3-Oxotetradecanoyl-[acp] <=> (3R)-3-Hydroxytetradecanoyl-[acyl-carrier protein]. (3R)-3-Hydroxytetradecanoyl-[acyl-carrier protein] + NADP+ <=> 3-Oxotetradecanoyl-[acp] + NADPH + H+ (R04566, EC 1.1.1.100). Catalysed by 3-oxoacyl-[acyl-carrier protein] reductase: fabG.
* 3-Oxohexadecanoyl-[acp] <=> (3R)-3-Hydroxypalmitoyl-[acyl-carrier protein]. (3R)-3-Hydroxypalmitoyl-[acyl-carrier protein] + NADP+ <=> 3-Oxohexadecanoyl-[acp] + NADPH + H+ (R04543, EC 1.1.1.100). Catalysed by 3-oxoacyl-[acyl-carrier protein] reductase: fabG.
* Palmitoyl-CoA <=> trans-Hexadec-2-enoyl-CoA. Palmitoyl-CoA + FAD <=> trans-Hexadec-2-enoyl-CoA + FADH2 (R01279, EC 1.3.8.7). Catalysed by acyl-CoA dehydrogenase: MF408_08325, MF408_21995, MF408_23960.
* trans-Hexadec-2-enoyl-CoA <=> (S)-3-Hydroxyhexadecanoyl-CoA. (S)-3-Hydroxyhexadecanoyl-CoA <=> trans-Hexadec-2-enoyl-CoA + H2O (R04738, EC 4.2.1.17). Catalysed by enoyl-CoA hydratase: MF408_01070.
* Tetradecanoyl-CoA <=> trans-Tetradec-2-enoyl-CoA. Tetradecanoyl-CoA + FAD <=> trans-Tetradec-2-enoyl-CoA + FADH2 (R03990, EC 1.3.8.7). Catalysed by acyl-CoA dehydrogenase: MF408_08325, MF408_21995, MF408_23960.
* trans-Tetradec-2-enoyl-CoA <=> (S)-3-Hydroxytetradecanoyl-CoA. (S)-3-Hydroxytetradecanoyl-CoA <=> trans-Tetradec-2-enoyl-CoA + H2O (R04740, EC 4.2.1.17). Catalysed by enoyl-CoA hydratase: MF408_01070.
* Lauroyl-CoA <=> 2-trans-Dodecenoyl-CoA. Lauroyl-CoA + FAD <=> 2-trans-Dodecenoyl-CoA + FADH2 (R03857, EC 1.3.8.7). Catalysed by acyl-CoA dehydrogenase: MF408_08325, MF408_21995, MF408_23960.
* 2-trans-Dodecenoyl-CoA <=> (S)-3-Hydroxydodecanoyl-CoA. (S)-3-Hydroxydodecanoyl-CoA <=> 2-trans-Dodecenoyl-CoA + H2O (R04170, EC 4.2.1.17). Catalysed by enoyl-CoA hydratase: MF408_01070.
* Decanoyl-CoA <=> trans-Dec-2-enoyl-CoA. Decanoyl-CoA + FAD <=> trans-Dec-2-enoyl-CoA + FADH2 (R04754, EC 1.3.8.7). Catalysed by acyl-CoA dehydrogenase: MF408_08325, MF408_21995, MF408_23960.
* trans-Dec-2-enoyl-CoA <=> (S)-Hydroxydecanoyl-CoA. (S)-Hydroxydecanoyl-CoA <=> trans-Dec-2-enoyl-CoA + H2O (R04744, EC 4.2.1.17). Catalysed by enoyl-CoA hydratase: MF408_01070.
* Octanoyl-CoA <=> trans-Oct-2-enoyl-CoA. Octanoyl-CoA + FAD <=> trans-Oct-2-enoyl-CoA + FADH2 (R03777, EC 1.3.8.7). Catalysed by acyl-CoA dehydrogenase: MF408_08325, MF408_21995, MF408_23960.
* trans-Oct-2-enoyl-CoA <=> (S)-3-Hydroxyoctanoyl-CoA. (S)-3-Hydroxyoctanoyl-CoA <=> trans-Oct-2-enoyl-CoA + H2O (R04746, EC 4.2.1.17). Catalysed by enoyl-CoA hydratase: MF408_01070.
* Hexanoyl-CoA <=> trans-Hex-2-enoyl-CoA. Hexanoyl-CoA + FAD <=> trans-Hex-2-enoyl-CoA + FADH2 (R04751, EC 1.3.8.7). Catalysed by acyl-CoA dehydrogenase: MF408_08325, MF408_21995, MF408_23960.
* trans-Hex-2-enoyl-CoA <=> (S)-Hydroxyhexanoyl-CoA. (S)-Hydroxyhexanoyl-CoA <=> trans-Hex-2-enoyl-CoA + H2O (R04749, EC 4.2.1.17). Catalysed by enoyl-CoA hydratase: MF408_01070.
* 3-Oxohexanoyl-CoA <=> Butanoyl-CoA + Acetyl-CoA. Acetyl-CoA + Butanoyl-CoA <=> CoA + 3-Oxohexanoyl-CoA (R01177, EC 2.3.1.9). Catalysed by acetyl-CoA C-acetyltransferase: MF408_16650.
* Butanoyl-CoA <=> Crotonoyl-CoA. Butanoyl-CoA + FAD <=> FADH2 + Crotonoyl-CoA (R01175, EC 1.3.8.7). Catalysed by acyl-CoA dehydrogenase: MF408_08325, MF408_21995, MF408_23960.
* Crotonoyl-CoA <=> (S)-3-Hydroxybutanoyl-CoA. (S)-3-Hydroxybutanoyl-CoA <=> Crotonoyl-CoA + H2O (R03026, EC 4.2.1.17). Catalysed by enoyl-CoA hydratase: MF408_01070.
* Acetoacetyl-CoA <=> Acetyl-CoA. 2 Acetyl-CoA <=> CoA + Acetoacetyl-CoA (R00238, EC 2.3.1.9). Catalysed by acetyl-CoA C-acetyltransferase: MF408_16650.
* 3-Hydroxypropionyl-CoA <=> Propenoyl-CoA. 3-Hydroxypropionyl-CoA <=> Propenoyl-CoA + H2O (R03045, EC 4.2.1.17). Catalysed by enoyl-CoA hydratase: MF408_01070.
* (R)-Methylmalonyl-CoA <=> Succinyl-CoA (R00833, EC 5.4.99.2). Catalysed by methylmalonyl-CoA mutase: scpA (MF408_03335).
* Succinate <=> Fumarate. Quinone + Succinate <=> Hydroquinone + Fumarate (R02164, EC 1.3.5.1). Catalysed by succinate dehydrogenase flavoprotein subunit: MF408_03370.
* Long-chain trans-2-enoyl-[acyl-carrier protein] => Long-chain acyl-[acyl-carrier protein]. Long-chain acyl-[acyl-carrier protein] + NAD+ <=> Long-chain trans-2-enoyl-[acyl-carrier protein] + NADH + H+ (R13261, EC 1.3.1.118). Catalysed by meromycolic acid enoyl-[acyl-carrier protein] reductase: fabI (MF408_21755).
* Very-long-chain trans-2-enoyl-[acyl-carrier protein] => Very-long-chain acyl-[acyl-carrier protein]. Very-long-chain acyl-[acyl-carrier protein] + NAD+ <=> Very-long-chain trans-2-enoyl-[acyl-carrier protein] + NADH + H+ (R13265, EC 1.3.1.118). Catalysed by meromycolic acid enoyl-[acyl-carrier protein] reductase: fabI.
* Ultra-long-chain mono-unsaturated trans-2-enoyl-[acyl-carrier protein] <=> Ultra-long-chain mono-unsaturated acyl-[acyl-carrier protein]. Ultra-long-chain mono-unsaturated acyl-[acyl-carrier protein] + NAD+ <=> Ultra-long-chain mono-unsaturated trans-2-enoyl-[acyl-carrier protein] + NADH + H+ (R13269, EC 1.3.1.118). Catalysed by meromycolic acid enoyl-[acyl-carrier protein] reductase: fabI.
* Ultra-long-chain di-unsaturated trans-2-enoyl-[acyl-carrier protein] <=> Ultra-long-chain di-unsaturated acyl-[acyl-carrier protein]. Ultra-long-chain di-unsaturated acyl-[acyl-carrier protein] + NAD+ <=> Ultra-long-chain di-unsaturated trans-2-enoyl-[acyl-carrier protein] + NADH + H+ (R13273, EC 1.3.1.118). Catalysed by meromycolic acid enoyl-[acyl-carrier protein] reductase: fabI.
* 2-Hydroxy-2,4-pentadienoate <=> 4-Hydroxy-2-oxopentanoate. 2-Hydroxy-2,4-pentadienoate + H2O <=> 4-Hydroxy-2-oxopentanoate (R02601, EC 4.2.1.80). Catalysed by 2-keto-4-pentenoate hydratase: MF408_21005.
